bin9.mdl (vicru93/Community-scale-metabolic-modelling-in-AD), a genome-scale metabolic model of an organism or community that the file does not name: subsystems with one or two reactions
The model file names no subsystems; reactions are grouped by the subsystem or pathway that their identifiers have in BiGG, VMH, KEGG or MetaCyc, so a group may be only a fragment of its pathway.

- H2O + gly-asp-L <-> Glycine + L-Aspartate in the cytosol. aminopeptidase (EC 3.4.13.18), encoded by (bin9_IDBA_re-assembly_contigs.fa_assembly.RAST.CDS.156_mRNA and bin9_IDBA_re-assembly_contigs.fa_assembly.RAST.CDS.156) or (bin9_IDBA_re-assembly_contigs.fa_assembly.RAST.CDS.1637 and bin9_IDBA_re-assembly_contigs.fa_assembly.RAST.CDS.1637_mRNA).
- H2O + gly-glu-L <-> L-Glutamate + Glycine in the cytosol. methionyl aminopeptidase, encoded by (bin9_IDBA_re-assembly_contigs.fa_assembly.RAST.CDS.156_mRNA and bin9_IDBA_re-assembly_contigs.fa_assembly.RAST.CDS.156) or (bin9_IDBA_re-assembly_contigs.fa_assembly.RAST.CDS.1637 and bin9_IDBA_re-assembly_contigs.fa_assembly.RAST.CDS.1637_mRNA).
Subsystem: Amino Acid Metabolism

- H2O + PPi -> 2 Phosphate + H+ in the cytosol. diphosphate phosphohydrolase (EC 3.6.1.1), encoded by bin9_IDBA_re-assembly_contigs.fa_assembly.RAST.CDS.1455_mRNA and bin9_IDBA_re-assembly_contigs.fa_assembly.RAST.CDS.1455.
Subsystem: (aminomethyl)phosphonate degradation

- D-Arabinose <-> D-Ribulose in the cytosol. D-arabinose aldose-ketose-isomerase (EC 5.3.1.3), encoded by bin9_IDBA_re-assembly_contigs.fa_assembly.RAST.CDS.1904.
Subsystem: D-arabinose degradation II

- ATP + Acetate <-> ADP + Acetylphosphate in the cytosol. ATP:acetate phosphotransferase (EC 2.7.2.1, 2.7.2.15), encoded by bin9_IDBA_re-assembly_contigs.fa_assembly.RAST.CDS.806_mRNA and bin9_IDBA_re-assembly_contigs.fa_assembly.RAST.CDS.806.
- Phosphate + Acetyl-CoA -> CoA + Acetylphosphate in the cytosol. acetyl-CoA:phosphate acetyltransferase (EC 2.3.1.8), no gene assigned.
Subsystem: Taurine and hypotaurine metabolism

- NAD + CoA + Acetaldehyde <-> NADH + Acetyl-CoA + H+ in the cytosol. acetaldehyde:NAD+ oxidoreductase (CoA-acetylating) (EC 1.2.1.10), encoded by bin9_IDBA_re-assembly_contigs.fa_assembly.RAST.CDS.1673 or (bin9_IDBA_re-assembly_contigs.fa_assembly.RAST.CDS.1725_mRNA and bin9_IDBA_re-assembly_contigs.fa_assembly.RAST.CDS.1725).
- 2-Oxoglutarate + L-Phenylalanine <-> L-Glutamate + Phenylpyruvate in the cytosol. L-Phenylalanine:2-oxoglutarate aminotransferase (EC 2.6.1.5, 2.6.1.1, 2.6.1.57, 2.6.1.58, 2.6.1.9), encoded by (bin9_IDBA_re-assembly_contigs.fa_assembly.RAST.CDS.383_mRNA and bin9_IDBA_re-assembly_contigs.fa_assembly.RAST.CDS.383) or (bin9_IDBA_re-assembly_contigs.fa_assembly.RAST.CDS.1743 and bin9_IDBA_re-assembly_contigs.fa_assembly.RAST.CDS.1743_mRNA).
Subsystem: Phenylalanine metabolism

- 2 Acetyl-CoA <-> CoA + Acetoacetyl-CoA in the cytosol. Acetyl-CoA:acetyl-CoA C-acetyltransferase (EC 2.3.1.9), encoded by bin9_IDBA_re-assembly_contigs.fa_assembly.RAST.CDS.1088 or bin9_IDBA_re-assembly_contigs.fa_assembly.RAST.CDS.1088.
Subsystem: Fatty Acid Degradation

- H2O + ATP + Selenomethionine -> Phosphate + PPi + H+ + Se-Adenosylselenomethionine in the cytosol. ATP:L-selenomethione S-adenosyltransferase (EC 2.5.1.6), encoded by bin9_IDBA_re-assembly_contigs.fa_assembly.RAST.CDS.428_mRNA and bin9_IDBA_re-assembly_contigs.fa_assembly.RAST.CDS.428.
Subsystem: Selenoamino acid metabolism

- Pyruvate + L-Aspartate4-semialdehyde -> 2 H2O + H+ + Dihydrodipicolinate in the cytosol. L-Aspartate-4-semialdehyde hydro-lyase (adding pyruvate and cyclizing) (EC 4.2.1.52), encoded by bin9_IDBA_re-assembly_contigs.fa_assembly.RAST.CDS.1970 and bin9_IDBA_re-assembly_contigs.fa_assembly.RAST.CDS.1970_mRNA.
Subsystem: L-lysine biosynthesis I

- Isopentenyldiphosphate + all-trans-Hexaprenyl diphosphate -> PPi + H+ + all-trans-Heptaprenyl diphosphate in the cytosol. trans-hexaprenyltranstransferase (EC 2.5.1.-, 2.5.1.30), encoded by bin9_IDBA_re-assembly_contigs.fa_assembly.RAST.CDS.202_mRNA and bin9_IDBA_re-assembly_contigs.fa_assembly.RAST.CDS.202.
Subsystem: Teichoic acid biosynthesis

- ATP + NH3 + Undecaprenyl-diphospho-N-acetylmuramoyl-(N-acetylglucosamine)-L-alanyl-D-glutamyl-L-lysyl-D-alanyl-D-alanine -> ADP + Phosphate + H+ + Undecaprenyl-diphospho-N-acetylmuramoyl-(N-acetylglucosamine)-L-alanyl-D-glutaminyl-L-lysyl-D-alanyl-D-alanine in the cytosol. Undecaprenyl-diphospho-N-acetylmuramoyl-(N-acetylglucosamine)- (EC 6.3.1.2), encoded by bin9_IDBA_re-assembly_contigs.fa_assembly.RAST.CDS.1170 and bin9_IDBA_re-assembly_contigs.fa_assembly.RAST.CDS.1170_mRNA.
Subsystem: Peptidoglycan Metabolism

- H+ + dATP + GMP <-> GDP + dADP in the cytosol. guanylate kinase (GMP:dATP), encoded by bin9_IDBA_re-assembly_contigs.fa_assembly.RAST.CDS.1692 and bin9_IDBA_re-assembly_contigs.fa_assembly.RAST.CDS.1692_mRNA.
Subsystem: Purine and Pyrimidine Biosynthesis

- ATP + Lipoate -> PPi + Lipoyl-AMP in the cytosol. ATP:lipoate adenylyltransferase (EC 2.7.7.63), encoded by bin9_IDBA_re-assembly_contigs.fa_assembly.RAST.CDS.1256_mRNA and bin9_IDBA_re-assembly_contigs.fa_assembly.RAST.CDS.1256.
- ATP + (R)-Lipoic acid -> PPi + Lipoyl-AMP in the cytosol. ATP:lipoate adenylyltransferase (EC 2.7.7.63), encoded by bin9_IDBA_re-assembly_contigs.fa_assembly.RAST.CDS.1256_mRNA and bin9_IDBA_re-assembly_contigs.fa_assembly.RAST.CDS.1256.
Subsystem: Lipoic acid metabolism

- H2O + two linked disacharide pentapeptide and tetrapeptide murein units (uncrosslinked, middle of chain) <-> D-Alanine + two linked disacharide tetrapeptide murein units (uncrosslinked, middle of chain) in the cytosol. murein D,D-carboxypeptidase (murein5p4p) (periplasm) (EC 3.4.16.4), encoded by bin9_IDBA_re-assembly_contigs.fa_assembly.RAST.CDS.728_mRNA and bin9_IDBA_re-assembly_contigs.fa_assembly.RAST.CDS.728 and bin9_IDBA_re-assembly_contigs.fa_assembly.RAST.CDS.1211_mRNA and bin9_IDBA_re-assembly_contigs.fa_assembly.RAST.CDS.1696_mRNA and bin9_IDBA_re-assembly_contigs.fa_assembly.RAST.CDS.497 and bin9_IDBA_re-assembly_contigs.fa_assembly.RAST.CDS.497_mRNA and bin9_IDBA_re-assembly_contigs.fa_assembly.RAST.CDS.1696 and bin9_IDBA_re-assembly_contigs.fa_assembly.RAST.CDS.1211.
- H2O + two disacharide linked murein units, pentapeptide crosslinked tetrapeptide (A2pm->D-ala) (middle of chain) <-> D-Alanine + two disacharide linked murein units, tetrapeptide corsslinked tetrapeptide (A2pm->D-ala) (middle of chain) in the cytosol. murein D,D-carboxypeptidase (murein5px4p) (periplasm) (EC 3.4.16.4), encoded by bin9_IDBA_re-assembly_contigs.fa_assembly.RAST.CDS.728_mRNA and bin9_IDBA_re-assembly_contigs.fa_assembly.RAST.CDS.728 and bin9_IDBA_re-assembly_contigs.fa_assembly.RAST.CDS.1211_mRNA and bin9_IDBA_re-assembly_contigs.fa_assembly.RAST.CDS.1696_mRNA and bin9_IDBA_re-assembly_contigs.fa_assembly.RAST.CDS.497 and bin9_IDBA_re-assembly_contigs.fa_assembly.RAST.CDS.497_mRNA and bin9_IDBA_re-assembly_contigs.fa_assembly.RAST.CDS.1696 and bin9_IDBA_re-assembly_contigs.fa_assembly.RAST.CDS.1211.
Subsystem: Murein Biosynthesis

- ATP + BIOT -> PPi + Biotinyl-5-AMP in the cytosol. Biotin:CoA ligase (AMP-forming) (EC 6.3.4.15, 6.3.4.11, 6.3.4.10, 6.3.4.9, 6.2.1.11), encoded by bin9_IDBA_re-assembly_contigs.fa_assembly.RAST.CDS.574.
- Biotinyl-5-AMP + Apo-[carboxylase] <-> AMP + H+ + Holo-[carboxylase] in the cytosol. Biotinyl-5'-AMP:apo-[carboxylase] ligase (AMP-forming) (EC 6.3.4.10, 6.3.4.9, 6.3.4.11, 6.3.4.15), encoded by bin9_IDBA_re-assembly_contigs.fa_assembly.RAST.CDS.574.
Subsystem: Biotin metabolism

- O2 + H2O2 -> 2 H+ + 2 O2- in the cytosol. Superoxide:superoxide oxidoreductase (EC 1.15.1.1), encoded by bin9_IDBA_re-assembly_contigs.fa_assembly.RAST.CDS.2060 and bin9_IDBA_re-assembly_contigs.fa_assembly.RAST.CDS.2060_mRNA.
Subsystem: superoxide radicals degradation

- 5 H+ + Succinyl-CoA + 3-Oxoadipate <-> Succinate + 3-Oxoadipyl-CoA in the cytosol. Succinyl-CoA:3-oxoadipate CoA-transferase (EC 2.8.3.6), encoded by bin9_IDBA_re-assembly_contigs.fa_assembly.RAST.CDS.1090_mRNA and bin9_IDBA_re-assembly_contigs.fa_assembly.RAST.CDS.1090.
Subsystem: Benzoate degradation

- H2O + Choline sulfate -> Sulfate + H+ + Choline in the cytosol. Choline sulfate sulfohydrolase (EC 3.1.6.6), encoded by bin9_IDBA_re-assembly_contigs.fa_assembly.RAST.CDS.1240_mRNA and bin9_IDBA_re-assembly_contigs.fa_assembly.RAST.CDS.1240.
Subsystem: choline-O-sulfate degradation

- Acetate + Butyryl-CoA -> Acetyl-CoA + Butyrate in the cytosol. Butanoyl-CoA:acetate CoA-transferase (EC 2.8.3.8), encoded by bin9_IDBA_re-assembly_contigs.fa_assembly.RAST.CDS.1089_mRNA and bin9_IDBA_re-assembly_contigs.fa_assembly.RAST.CDS.1089.
- ATP + CoA + Acetoacetate -> PPi + AMP + H+ + Acetoacetyl-CoA in the cytosol. Acetoacetate:CoA ligase (AMP-forming) (EC 6.2.1.16), encoded by bin9_IDBA_re-assembly_contigs.fa_assembly.RAST.CDS.1661_mRNA and bin9_IDBA_re-assembly_contigs.fa_assembly.RAST.CDS.1661 and bin9_IDBA_re-assembly_contigs.fa_assembly.RAST.CDS.1045_mRNA and bin9_IDBA_re-assembly_contigs.fa_assembly.RAST.CDS.1045.
Subsystem: Butanoate metabolism

- Isopentenyldiphosphate + Farnesyldiphosphate -> PPi + H+ + trans,trans,cis-Geranylgeranyl diphosphate in the cytosol. Farnesyl diphosphate:Isopentenyl diphosphate farnesyl cistransferase (EC 2.5.1.-), encoded by bin9_IDBA_re-assembly_contigs.fa_assembly.RAST.CDS.1704_mRNA and bin9_IDBA_re-assembly_contigs.fa_assembly.RAST.CDS.1704.
Subsystem: rubber biosynthesis

- H2O + 3-phosphoadenylylsulfate -> Phosphate + APS in the cytosol. 3'-Phospho-5'-adenylyl sulfate 3'-phosphohydrolase (EC 3.1.3.7), encoded by bin9_IDBA_re-assembly_contigs.fa_assembly.RAST.CDS.221 and bin9_IDBA_re-assembly_contigs.fa_assembly.RAST.CDS.221_mRNA.
- 3-phosphoadenylylsulfate + trdrd -> Adenosine 3-5-bisphosphate + H+ + Sulfite + trdox in the cytosol. adenosine 3',5'-bisphosphate,sulfite:oxidized-thioredoxin oxidoreductase (3'-phosphoadenosine-5'-phosphosulfate -forming) (EC 1.8.4.8), encoded by bin9_IDBA_re-assembly_contigs.fa_assembly.RAST.CDS.492 and bin9_IDBA_re-assembly_contigs.fa_assembly.RAST.CDS.1132.
Subsystem: Sulfur metabolism

- ATP + CoA + hexadecenoate -> PPi + AMP + Hexadecenoyl-CoA in the cytosol. fatty-acid--CoA ligase (hexadecenoate), peroxisomal, encoded by bin9_IDBA_re-assembly_contigs.fa_assembly.RAST.CDS.1661_mRNA and bin9_IDBA_re-assembly_contigs.fa_assembly.RAST.CDS.1661 and bin9_IDBA_re-assembly_contigs.fa_assembly.RAST.CDS.1045_mRNA and bin9_IDBA_re-assembly_contigs.fa_assembly.RAST.CDS.1045.
- ATP + CoA + octadecenoate -> PPi + AMP + Octadecenoyl-CoA in the cytosol. fatty-acid--CoA ligase (octadecenoate), encoded by bin9_IDBA_re-assembly_contigs.fa_assembly.RAST.CDS.1661_mRNA and bin9_IDBA_re-assembly_contigs.fa_assembly.RAST.CDS.1661 and bin9_IDBA_re-assembly_contigs.fa_assembly.RAST.CDS.1045_mRNA and bin9_IDBA_re-assembly_contigs.fa_assembly.RAST.CDS.1045.
Subsystem: Fatty acid activation

- H2O + Cys-Gly <-> Glycine + L-Cysteine in the cytosol. L-cysteinylglycine dipeptidase (EC 3.4.11.23, 3.4.11.1, 3.4.11.2, 3.4.13.-, 3.4.13.18), encoded by bin9_IDBA_re-assembly_contigs.fa_assembly.RAST.CDS.1637 and bin9_IDBA_re-assembly_contigs.fa_assembly.RAST.CDS.1637_mRNA.
Subsystem: Glutathione metabolism

- NAD + 6-Phospho-D-gluconate -> NADH + CO2 + D-Ribulose5-phosphate in the cytosol. rxn11040 (EC 1.1.1.343, 1.1.1.44), encoded by bin9_IDBA_re-assembly_contigs.fa_assembly.RAST.CDS.1890_mRNA and bin9_IDBA_re-assembly_contigs.fa_assembly.RAST.CDS.1890.
Subsystem: heterolactic fermentation

- L-Alanine <-> D-Alanine in the cytosol. alanine racemase (EC 5.1.1.1), encoded by (bin9_IDBA_re-assembly_contigs.fa_assembly.RAST.CDS.865_mRNA and bin9_IDBA_re-assembly_contigs.fa_assembly.RAST.CDS.865) or (bin9_IDBA_re-assembly_contigs.fa_assembly.RAST.CDS.645_mRNA and bin9_IDBA_re-assembly_contigs.fa_assembly.RAST.CDS.1962 and bin9_IDBA_re-assembly_contigs.fa_assembly.RAST.CDS.645 and bin9_IDBA_re-assembly_contigs.fa_assembly.RAST.CDS.1962_mRNA).
- ATP + 2 D-Alanine -> ADP + Phosphate + H+ + Ala-Ala in the cytosol. D-AlanineD-Alanine ligase (ADP-forming) (EC 6.3.2.4), encoded by bin9_IDBA_re-assembly_contigs.fa_assembly.RAST.CDS.676 and bin9_IDBA_re-assembly_contigs.fa_assembly.RAST.CDS.676_mRNA.
Subsystem: D-Alanine metabolism

- ATP + Thiamin -> AMP + TPP + H+ in the cytosol. ATP:thiamine diphosphotransferase (EC 2.7.6.2), encoded by bin9_IDBA_re-assembly_contigs.fa_assembly.RAST.CDS.1868 and bin9_IDBA_re-assembly_contigs.fa_assembly.RAST.CDS.1868_mRNA.
- Pyruvate + H+ + Glyceraldehyde3-phosphate -> CO2 + 1-deoxy-D-xylulose5-phosphate in the cytosol. 1-Deoxy-D-xylulose-5-phosphate pyruvate-lyase (carboxylating) (EC 2.2.1.7), encoded by bin9_IDBA_re-assembly_contigs.fa_assembly.RAST.CDS.878_mRNA and bin9_IDBA_re-assembly_contigs.fa_assembly.RAST.CDS.878.
Subsystem: Thiamine metabolism

- D-Lactate + Ubiquinone-8 -> Pyruvate + Ubiquinol-8 in the cytosol. D-lactate dehydrogenase (EC 1.1.2.4, 1.1.-.-, 1.1.5.-), encoded by bin9_IDBA_re-assembly_contigs.fa_assembly.RAST.CDS.2345_mRNA and bin9_IDBA_re-assembly_contigs.fa_assembly.RAST.CDS.2345.
Subsystem: superpathway of methylglyoxal degradation

- Succinyl-CoA + Acetoacetate <-> Succinate + Acetoacetyl-CoA in the cytosol. succinyl-CoA:acetoacetate CoA-transferase (EC 2.8.3.5), encoded by bin9_IDBA_re-assembly_contigs.fa_assembly.RAST.CDS.1090_mRNA and bin9_IDBA_re-assembly_contigs.fa_assembly.RAST.CDS.1090.
Subsystem: Synthesis and degradation of ketone bodies

- H2O + Ala-Ala <-> 2 D-Alanine in the cytosol. D-Ala-D-Ala dipeptidase (EC 3.4.13.22, 3.4.17.14), encoded by bin9_IDBA_re-assembly_contigs.fa_assembly.RAST.CDS.1623 and bin9_IDBA_re-assembly_contigs.fa_assembly.RAST.CDS.1623_mRNA.
Subsystem: vancomycin resistance I

- NAD + CoA + ACTN <-> NADH + Acetyl-CoA + H+ + Acetaldehyde in the cytosol. acetyl-CoA:acetoin O-acetyltransferase (EC 2.3.1.190), encoded by bin9_IDBA_re-assembly_contigs.fa_assembly.RAST.CDS.1255.
Subsystem: acetoin degradation

- Isopentenyldiphosphate + Geranylgeranyl diphosphate -> PPi + H+ + pendp in the cytosol. geranylgeranyl-diphosphate:isopentenyl-diphosphate transtransferase (EC 2.5.1.81), encoded by bin9_IDBA_re-assembly_contigs.fa_assembly.RAST.CDS.202_mRNA and bin9_IDBA_re-assembly_contigs.fa_assembly.RAST.CDS.202.
Subsystem: ophiobolin F biosynthesis

- ATP + CoA + ocdca -> PPi + AMP + H+ + strcoa in the cytosol. acyl-coenzyme A ligase (EC 6.2.1.3), encoded by bin9_IDBA_re-assembly_contigs.fa_assembly.RAST.CDS.1661_mRNA and bin9_IDBA_re-assembly_contigs.fa_assembly.RAST.CDS.1661 and bin9_IDBA_re-assembly_contigs.fa_assembly.RAST.CDS.1045_mRNA and bin9_IDBA_re-assembly_contigs.fa_assembly.RAST.CDS.1045.
- ATP + CoA + Myristic acid -> PPi + AMP + H+ + Myristoyl-CoA in the cytosol. acyl-coenzyme A ligase (EC 6.2.1.3), encoded by bin9_IDBA_re-assembly_contigs.fa_assembly.RAST.CDS.1661_mRNA and bin9_IDBA_re-assembly_contigs.fa_assembly.RAST.CDS.1661 and bin9_IDBA_re-assembly_contigs.fa_assembly.RAST.CDS.1045_mRNA and bin9_IDBA_re-assembly_contigs.fa_assembly.RAST.CDS.1045.
Subsystem: long-chain fatty acid activation

- NAD + Dihydrolipoamide <-> NADH + H+ + Lipoamide in the cytosol. Dihydrolipoamide:NAD+ oxidoreductase (EC 1.8.1.4), encoded by bin9_IDBA_re-assembly_contigs.fa_assembly.RAST.CDS.1254 and bin9_IDBA_re-assembly_contigs.fa_assembly.RAST.CDS.1254_mRNA.
Subsystem: TCA cycle

- H+ [extracellular space] + Uracil [extracellular space] <-> H+ [cytosol] + Uracil [cytosol]. Uracil permease (EC 2.A.40.-.-), encoded by bin9_IDBA_re-assembly_contigs.fa_assembly.RAST.CDS.209 and bin9_IDBA_re-assembly_contigs.fa_assembly.RAST.CDS.209_mRNA.
Subsystem: Transport, periplasmatic

- H2O + 4-Nitrophenyl phosphate -> Phosphate + PNP in the cytosol. 4-Nitrophenyl phosphate phosphohydrolase (EC 3.1.3.2, 3.1.3.41, 3.1.3.1), encoded by bin9_IDBA_re-assembly_contigs.fa_assembly.RAST.CDS.1474 and bin9_IDBA_re-assembly_contigs.fa_assembly.RAST.CDS.1474_mRNA.
Subsystem: Aminobenzoate degradation

- ATP + Decanoate + ACP -> PPi + AMP + H+ + Decanoyl-ACP in the cytosol. acyl-[acyl-carrier-protein] synthetase  (n-C10:0) (EC 6.2.1.20), encoded by bin9_IDBA_re-assembly_contigs.fa_assembly.RAST.CDS.2049_mRNA and bin9_IDBA_re-assembly_contigs.fa_assembly.RAST.CDS.2049.
Subsystem: 9-decynoate biosynthesis

- ATP + Sedoheptulose7-phosphate -> ADP + H+ + Sedoheptulose 1,7-bisphosphate in the cytosol. ATP:Sedoheptulose 7-phosphate 1-phosphotransferase (EC 2.7.1.11), encoded by bin9_IDBA_re-assembly_contigs.fa_assembly.RAST.CDS.273 and bin9_IDBA_re-assembly_contigs.fa_assembly.RAST.CDS.273_mRNA.
Subsystem: sedoheptulose bisphosphate bypass

- 2-Oxoglutarate + dTDP-4-amino-4,6-dideoxy-D-galactose <-> L-Glutamate + dTDP-4-oxo-6-deoxy-D-glucose in the cytosol. dTDP-4-amino-4,6-dideoxy-D-galactose:2-oxoglutarate aminotransferase (EC 2.6.1.33, 2.6.1.59, 2.6.1.-), encoded by bin9_IDBA_re-assembly_contigs.fa_assembly.RAST.CDS.2018_mRNA and bin9_IDBA_re-assembly_contigs.fa_assembly.RAST.CDS.2019 and bin9_IDBA_re-assembly_contigs.fa_assembly.RAST.CDS.2019_mRNA and bin9_IDBA_re-assembly_contigs.fa_assembly.RAST.CDS.2018.
Subsystem: enterobacterial common antigen biosynthesis

- H2O + TTP -> PPi + 2 H+ + dTMP in the cytosol. Nucleoside triphosphate pyrophosphorylase (dttp) (EC 3.6.1.-), encoded by bin9_IDBA_re-assembly_contigs.fa_assembly.RAST.CDS.1494_mRNA and bin9_IDBA_re-assembly_contigs.fa_assembly.RAST.CDS.1494.
- H2O + ATP + H+ -> NH3 + ITP in the cytosol. ATP aminohydrolase (EC 3.5.4.18), no gene assigned.
Subsystem: Nucleotide Salvage Pathway

- H2O + H+ + 5-Methylthioadenosine <-> NH3 + 5'-Deoxy-5'-methylthioinosine in the cytosol. S-methyl-5'-thioadenosine amidohydrolase (EC 3.5.4.31), encoded by bin9_IDBA_re-assembly_contigs.fa_assembly.RAST.CDS.1235 or bin9_IDBA_re-assembly_contigs.fa_assembly.RAST.CDS.1235.
Subsystem: S-methyl-5'-thioadenosine degradation III

- H+ + Methanol + Co(I)FeSP -> H2O + METHYL-MTAC in the cytosol. methanol-corrinoid protein Co-methyltransferase (EC 2.1.1.90), encoded by bin9_IDBA_re-assembly_contigs.fa_assembly.RAST.CDS.2015_mRNA and bin9_IDBA_re-assembly_contigs.fa_assembly.RAST.CDS.2015.
Subsystem: methanogenesis from methanol

- NADP + (2R)-2,3-dihydroxy-3-methylbutanoate <-> NADPH + H+ + (2S)-2-hydroxy-2-methyl-3-oxobutanoate in the cytosol. (R)-2,3-Dihydroxy-3-methylbutanoate:NADP+ oxidoreductase (isomerizing) (EC 1.1.1.86), encoded by bin9_IDBA_re-assembly_contigs.fa_assembly.RAST.CDS.97 and bin9_IDBA_re-assembly_contigs.fa_assembly.RAST.CDS.97_mRNA.
Subsystem: superpathway of branched chain amino acid biosynthesis

- H2O [cytosol] + ATP [cytosol] + tungstate [extracellular space] -> ADP [cytosol] + Phosphate [cytosol] + H+ [cytosol] + tungstate [cytosol]. tungstate transport via ABC system (periplasm) (EC 7.3.2.g), encoded by bin9_IDBA_re-assembly_contigs.fa_assembly.RAST.CDS.923_mRNA and bin9_IDBA_re-assembly_contigs.fa_assembly.RAST.CDS.924_mRNA and bin9_IDBA_re-assembly_contigs.fa_assembly.RAST.CDS.923 and bin9_IDBA_re-assembly_contigs.fa_assembly.RAST.CDS.924.
Subsystem: bis(tungstenpterin) cofactor biosynthesis

- ADP [cytosol] + Phosphate [cytosol] + 4 H+ [extracellular space] <-> H2O [cytosol] + ATP [cytosol] + 3 H+ [cytosol]. F(1)-ATPase (EC 3.6.3.14, 7.1.2.2), encoded by bin9_IDBA_re-assembly_contigs.fa_assembly.RAST.CDS.1859_mRNA and bin9_IDBA_re-assembly_contigs.fa_assembly.RAST.CDS.1855 and bin9_IDBA_re-assembly_contigs.fa_assembly.RAST.CDS.1860 and bin9_IDBA_re-assembly_contigs.fa_assembly.RAST.CDS.1861_mRNA and bin9_IDBA_re-assembly_contigs.fa_assembly.RAST.CDS.1861 and bin9_IDBA_re-assembly_contigs.fa_assembly.RAST.CDS.1856 and bin9_IDBA_re-assembly_contigs.fa_assembly.RAST.CDS.1856_mRNA and bin9_IDBA_re-assembly_contigs.fa_assembly.RAST.CDS.1859 and bin9_IDBA_re-assembly_contigs.fa_assembly.RAST.CDS.1860_mRNA and bin9_IDBA_re-assembly_contigs.fa_assembly.RAST.CDS.1862 and bin9_IDBA_re-assembly_contigs.fa_assembly.RAST.CDS.1862_mRNA and bin9_IDBA_re-assembly_contigs.fa_assembly.RAST.CDS.1855_mRNA.
Subsystem: ATP biosynthesis

- alpha-L-Rhamnose <-> beta-L-Rhamnose in the cytosol. RXN0-5306 (EC 5.1.3.32, 5.1.3.-), encoded by bin9_IDBA_re-assembly_contigs.fa_assembly.RAST.CDS.376_mRNA and bin9_IDBA_re-assembly_contigs.fa_assembly.RAST.CDS.376.
- 6-deoxy-alpha-L-galactopyranose <-> 6-deoxy-beta-L-galactopyranose in the cytosol. RXN0-5298 (EC 5.1.3.29, 5.1.3.-), encoded by bin9_IDBA_re-assembly_contigs.fa_assembly.RAST.CDS.1906_mRNA and bin9_IDBA_re-assembly_contigs.fa_assembly.RAST.CDS.1906.
Subsystem: superpathway of fucose and rhamnose degradation

- H2O + 1-Hydroxy-2-methyl-2-butenyl 4-diphosphate + Oxidized-flavodoxins <-> 2 H+ + 2-C-methyl-D-erythritol2-4-cyclodiphosphate + Reduced-flavodoxins in the cytosol. [c0] (EC 1.17.7.3), encoded by bin9_IDBA_re-assembly_contigs.fa_assembly.RAST.CDS.1700 and bin9_IDBA_re-assembly_contigs.fa_assembly.RAST.CDS.1700_mRNA.
Subsystem: methylerythritol phosphate pathway I

- NADP + Red-Thioredoxin <-> NADPH + H+ + Ox-Thioredoxin in the cytosol. NADPH-thioredoxin reductase (EC 1.8.1.9), encoded by bin9_IDBA_re-assembly_contigs.fa_assembly.RAST.CDS.1715 and bin9_IDBA_re-assembly_contigs.fa_assembly.RAST.CDS.1074_mRNA and bin9_IDBA_re-assembly_contigs.fa_assembly.RAST.CDS.1715_mRNA and bin9_IDBA_re-assembly_contigs.fa_assembly.RAST.CDS.1074.
Subsystem: thioredoxin pathway

- C15812 + Adenylated-ThiS-Proteins + 2 Reducedferredoxin -> AMP + Sulfur-Carrier-Proteins-ThiI + C-terminal Gly-NH-CH(2)-C(O)SH residue + 2 Oxidizedferredoxin in the cytosol. [c0], encoded by bin9_IDBA_re-assembly_contigs.fa_assembly.RAST.CDS.1602_mRNA and bin9_IDBA_re-assembly_contigs.fa_assembly.RAST.CDS.1602.
Subsystem: thiazole biosynthesis I (facultative anaerobic bacteria)

- Phosphate + Maltotetraose <-> Glucose-1-phosphate + Amylotriose in the cytosol. maltodextrin phosphorylase (EC 2.4.1.1), encoded by bin9_IDBA_re-assembly_contigs.fa_assembly.RAST.CDS.1377 and bin9_IDBA_re-assembly_contigs.fa_assembly.RAST.CDS.1377_mRNA.
Subsystem: glycogen degradation I

- L-Cysteine + Sulfur-Carrier-Proteins-ThiI -> L-Alanine + C15812 in the cytosol. cysteine:[ThiI sulfur-carrier protein]-L-cysteine sulfurtransferase desulfurase, encoded by bin9_IDBA_re-assembly_contigs.fa_assembly.RAST.CDS.850_mRNA and bin9_IDBA_re-assembly_contigs.fa_assembly.RAST.CDS.1401 and bin9_IDBA_re-assembly_contigs.fa_assembly.RAST.CDS.1401_mRNA and bin9_IDBA_re-assembly_contigs.fa_assembly.RAST.CDS.850.
Subsystem: thiazole component of thiamine diphosphate biosynthesis I

- 2-Amino-3-carboxymuconate semialdehyde -> H2O + Quinolinate in the cytosol. rxn02989, no gene assigned.
Subsystem: Tryptophan metabolism

- H+ + L-2-Amino-acetoacetate -> CO2 + Aminoacetone in the cytosol. L-2-amino-3-oxobutanoate decarboxylation (spontaneous), no gene assigned.
Subsystem: aminopropanol phosphate biosynthesis II

- H2O2 + 2-Oxo-6-aminocaproate -> H2O + CO2 + 5-Aminopentanoate in the cytosol. RXN-8243, no gene assigned.
Subsystem: L-lysine degradation VII

- D-Ribulose5-phosphate -> D-Arabinose5-phosphate in the cytosol. D-arabinose-5-phosphate aldose-ketose-isomerase (EC 5.3.1.13), no gene assigned.
Subsystem: superpathway of (Kdo)2-lipid A biosynthesis

- Hexadecenoyl-CoA -> (2E)-Hexadecenoyl-CoA + H+ in the cytosol. hexadecenoyl-coa cis-trans isomerization (EC 5.3.3.8), no gene assigned.
Subsystem: Fatty acid oxidation

- NAD [cytosol] + 2.8 H+ [extracellular space] + 2-Demethylmenaquinol 8 [cytosol] -> NADH [cytosol] + 3.8 H+ [cytosol] + 2-Demethylmenaquinone 8 [cytosol]. NADH dehydrogenase (demethylmenaquinone-8 & 2.8 protons) (EC 1.6.5.3), no gene assigned.
Subsystem: Oxidative Phosphorylation

- L-Serine [extracellular space] + H+ [extracellular space] -> L-Serine [cytosol] + H+ [cytosol]. SERt2 (EC 2.A.42.-.-), no gene assigned.
Subsystem: Transport, Mitochondrial

- 7 NADH + PPi + AMP + 8 Acetyl-CoA + 2 H+ + 6 FADH2 -> 7 H2O + ATP + 7 NAD + 8 CoA + 6 FAD + hexadecenoate in the cytosol. Fatty acid oxidation (n-C16:1), no gene assigned.
- 2 NADPH + 3 H+ + Malonyl-CoA + Palmitate -> H2O + 2 NADP + CoA + CO2 + ocdca in the cytosol. fatty acid synthase (n-C18:0), no gene assigned.
Subsystem: Fatty Acid Metabolism

- AMP + Triphosphate -> ADP + PPi in the cytosol. adenylate kinase (Inorganic triphosphate), no gene assigned.
Subsystem: Nucleotide Metabolism